RS demand in an organism or community that the file does not name
Subsystem of alpha_day_RS_DM (Subasree514/Flux_Simulations), a genome-scale metabolic model of an organism or community that the file does not name. It holds 37 reactions.

1. Hydrogen sulfide plastid demand (H2S_p_demand)
   H2S [plastid] => Hydrogen Sulfide [cell]

2. Hydrogen sulfide mitochondrial demand (H2S_m_demand)
   H2S [mitochondrion] => Hydrogen Sulfide [cell]

3. Hydrogen sulfide cytosolic demand (H2S_c_demand)
   H2S [cytoplasm] => Hydrogen Sulfide [cell]

4. Nitric oxide mitochondrial demand (NITRIC-OXIDE_m_demand)
   Nitric oxide [mitochondrion] => Nitric oxide [cell]

5. Nitric oxide peroxisomal demand (NITRIC-OXIDE_x_demand)
   Nitric oxide [peroxisome] => Nitric oxide [cell]

6. Nitric oxide plastid demand (NITRIC-OXIDE_p_demand)
   Nitric oxide [plastid] => Nitric oxide [cell]

7. Nitric oxide cytosolic demand (NITRIC-OXIDE_c_demand)
   Nitric Oxide [cytoplasm] => Nitric oxide [cell]

8. Nitric oxide nucleus demand (NITRIC-OXIDE_n_demand)
   nitric oxide [nucleus] => Nitric oxide [cell]

9. HYDROGEN PEROXIDE plastid demand (H2O2_p_demand)
   HYDROGEN-PEROXIDE [plastid] => Hydrogen peroxide [cell]

10. HYDROGEN PEROXIDE nucleus demand (H2O2_n_demand)
   HYDROGEN-PEROXIDE [nucleus] => Hydrogen peroxide [cell]

11. HYDROGEN PEROXIDE glyoxysome demand (H2O2_g_demand)
   HYDROGEN-PEROXIDE [glyoxysome] => Hydrogen peroxide [cell]

12. HYDROGEN PEROXIDE mitochondrial demand (H2O2_m_demand)
   HYDROGEN-PEROXIDE [mitochondrion] => Hydrogen peroxide [cell]

13. HYDROGEN PEROXIDE peroxisomal demand (H2O2_x_demand)
   HYDROGEN-PEROXIDE [peroxisome] => Hydrogen peroxide [cell]

14. HYDROGEN PEROXIDE extracellular transport (H2O2_e_tr)
   HYDROGEN-PEROXIDE [cytoplasm] <=> HYDROGEN-PEROXIDE [extracellular]

15. HYDROGEN PEROXIDE extracellular demand (H2O2_e_demand)
   HYDROGEN-PEROXIDE [extracellular] => Hydrogen peroxide [cell]

16. HYDROGEN PEROXIDE vacuolar demand (H2O2_v_demand)
   HYDROGEN-PEROXIDE [vacuole] => Hydrogen peroxide [cell]

17. HYDROGEN PEROXIDE cytosolic demand (H2O2_c_demand)
   HYDROGEN-PEROXIDE [cytoplasm] => Hydrogen peroxide [cell]

18. HYDROXYL radical cytosolic demand (CPD-12377_c_demand)
   Hydroxyl Radical [cytoplasm] => Hydroxyl radical [cell]

19. HYDROXYL radical mitochondrial demand (CPD-12377_m_demand)
   Hydroxyl Radical [mitochondrion] => Hydroxyl radical [cell]

20. HYDROXYL radical nucleus demand (CPD-12377_n_demand)
   Hydroxyl Radical [nucleus] => Hydroxyl radical [cell]

21. HYDROXYL radical peroxisomal demand (CPD-12377_x_demand)
   Hydroxyl Radical [peroxisome] => Hydroxyl radical [cell]

22. HYDROXYL radical vacuolar demand (CPD-12377_v_demand)
   Hydroxyl Radical [vacuole] => Hydroxyl radical [cell]

23. HYDROXYL radical plastid demand (CPD-12377_p_demand)
   Hydroxyl Radical [plastid] => Hydroxyl radical [cell]

24. Superoxide cytosol demand (Super_oxide_c_demand)
   SUPER-OXIDE [cytoplasm] => Super oxide anion [cell]

25. Super oxide plastid demand (Super_oxide_p_demand)
   SUPER-OXIDE [plastid] => Super oxide anion [cell]

26. Superoxide mitochondrial demand (Super_oxide_m_demand)
   SUPER-OXIDE [mitochondrion] => Super oxide anion [cell]

27. Super oxide peroxisome demand (Super_oxide_x_demand)
   SUPER-OXIDE [peroxisome] => Super oxide anion [cell]

28. Super oxide vacuole demand (Super_oxide_v_demand)
   SUPER-OXIDE [vacuole] => Super oxide anion [cell]

29. Super oxide nucleus demand (Super_oxide_n_demand)
   SUPER-OXIDE [nucleus] => Super oxide anion [cell]

30. Hydrosulfide ion mitochondrial demand (HS_m_demand)
   Hydrosulfide [mitochondrion] => Hydrosulfide ion [cell]

31. Peroxynitrite plastid demand (Peroxynitrite_p_demand)
   Peroxynitrite [plastid] => Peroxynitrite [cell]

32. Peroxynitrite mitochondrial demand (Peroxynitrite_m_demand)
   Peroxynitrite [mitochondrion] => Peroxynitrite [cell]

33. Peroxynitrite peroxisomal demand (Peroxynitrite_x_demand)
   Peroxynitrite [peroxisome] => Peroxynitrite [cell]

34. Peroxynitrite cytosolic demand (Peroxynitrite_c_demand)
   Peroxynitrite [cytoplasm] => Peroxynitrite [cell]

35. Peroxide radical mitochondrial demand (ho2_rad_m_demand)
   Hydroperoxyl Radical [mitochondrion] => Hydroxyl radical [cell]

36. Peroxide radical cytosolic demand (ho2_rad_c_demand)
   Hydroperoxyl Radical [cytoplasm] => Hydroxyl radical [cell]

37. Peroxide radical plastid demand (ho2_rad_p_demand)
   Hydroperoxyl Radical [plastid] => Hydroxyl radical [cell]